1376.123 (emmamglass/ProbioticsAndWomensHealth): Fatty acid elongation
Organism: Aerococcus urinae
9 reactions and 3 genes.
The model file names no subsystems; reactions are grouped by the subsystem or pathway that their identifiers have in BiGG, VMH, KEGG or MetaCyc, so a group may be only a fragment of its pathway.
Identifiers like vbc:C5Q97_20690 are KEGG genes, often of other species, which seem to stand in for this genome's matching genes.

reaction | equation | compartment | EC | gene rule | PMID
rxn20503_c: Palmitoyl-Coa Deacylase | H2O + Palmitoyl-CoA => CoA + H+ + Palmitate | cytosol | 3.1.2.2, 3.1.2.22 | vbc:C5Q97_20690 | -
rxn34729_c: Enoyl-Coa Hydratase (C8:0) | (S)-Hydroxyoctanoyl-CoA <=> (2E)-Octenoyl-CoA + H2O | cytosol | 4.2.1.17, 4.2.1.74 | dex:HWD60_13890 | -
rxn34728_c: Enoyl-Coa Hydratase (C6:0) | (S)-Hydroxyhexanoyl-CoA <=> (2E)-Hexenoyl-CoA + H2O | cytosol | 4.2.1.-, 4.2.1.17, 4.2.1.74 | dex:HWD60_13890 | -
rxn34732_c: Enoyl-Coa Hydratase (C14:0) | (S)-3-Hydroxytetradecanoyl-CoA <=> (2E)-Tetradecenoyl-CoA + H2O | cytosol | 4.2.1.17, 4.2.1.74 | dex:HWD60_13890 | -
rxn34731_c: Enoyl-Coa Hydratase (C12:0) | (S)-3-Hydroxydodecanoyl-CoA <=> (2E)-Dodecenoyl-CoA + H2O | cytosol | 4.2.1.17, 4.2.1.74 | dex:HWD60_13890 | -
rxn34730_c: Enoyl-Coa Hydratase (C10:0) | (S)-Hydroxydecanoyl-CoA <=> (2E)-Decenoyl-CoA + H2O | cytosol | 4.2.1.17, 4.2.1.74 | dex:HWD60_13890 | -
rxn06216_c: (3S)-3-Hydroxyacyl-CoA hydro-lyase | (S)-3-Hydroxyacyl-CoA <=> trans-2-Enoyl-CoA + H2O | cytosol | 4.2.1.-, 4.2.1.134, 4.2.1.17 | dex:HWD60_13890 | -
rxn34733_c: Enoyl-Coa Hydratase (C16:0) | (S)-3-Hydroxyhexadecanoyl-CoA <=> (2E)-Hexadecenoyl-CoA + H2O | cytosol | 4.2.1.17, 4.2.1.74 | dex:HWD60_13890 | -
rxn19980_c: Acetyl-Coa C-Acyltransferase, Putative / 3-Ketoacyl-Coa Thiolase, Putative | Acetyl-CoA + Butyryl-CoA <=> 3-Oxohexanoyl-CoA + CoA | cytosol | 2.3.1.16, 2.3.1.9 | aun:AWM73_04105 | -